Reactions with no subsystem in Bacteroides thetaiotaomicron (part 2 of 2)
Subsystem of 818.0 (lanl/friendlyNets), a genome-scale metabolic model of Bacteroides thetaiotaomicron. It holds 244 reactions and 221 genes.

reaction | equation | compartment | EC | gene rule | PMID
rxn09359_c0: UDP-N-acetylmuramoyl-L-alanyl-D-gamma-glutamyl-meso-2,6-diaminopimelate-D-alanine L,D-carboxypeptidase | UDP-N-acetylmuramoyl-L-alanyl-D-gamma-glutamyl-meso-2,6-diaminopimelate-D-alanine + H2O <-> UDP-N-acetylmuramoyl-L-alanyl-D-gamma-glutamyl-meso-2-6-diaminopimelate + D-Alanine | cytosol | - | WP_048691884.1 | -
rxn08890_c0: murein D,D-carboxypeptidase (murein5px4p) (periplasm) | two disacharide linked murein units, pentapeptide crosslinked tetrapeptide (A2pm->D-ala) (middle of chain) + H2O <-> D-Alanine + two disacharide linked murein units, tetrapeptide corsslinked tetrapeptide (A2pm->D-ala) (middle of chain) | cytosol | 3.4.16.4 | WP_055230168.1 | -
rxn08895_c0: murein D,D-endopeptidase (murein4px4p) (periplasm) | two disacharide linked murein units, tetrapeptide corsslinked tetrapeptide (A2pm->D-ala) (middle of chain) + H2O <-> two linked disacharide tetrapeptide murein units (uncrosslinked, middle of chain) | cytosol | - | WP_055230168.1 | -
rxn08306_c0: CDP-diacylglycerol synthetase (n-C12:0) | 1,2-didodecanoyl-sn-glycerol 3-phosphate + CTP -> CDP-1,2-didodecanoylglycerol + PPi + H+ | cytosol | 2.7.7.41 | WP_016269491.1 | -
rxn05381_c0: 14-methyl-3-hydroxy-hexa-decanoyl-ACP hydro-lyase | 14-methyl-3-hydroxy-hexa-decanoyl-ACP <-> 14-methyl-trans-hexa-dec-2-enoyl-ACP + H2O | cytosol | 4.2.1.0 | FE838_RS10525 [WP_008759880.1] | -
rxn05438_c0: 14-methyl-trans-hexa-dec-2-enoyl-ACP:NAD+ oxidoreductase (A-specific) | NADH + H+ + 14-methyl-trans-hexa-dec-2-enoyl-ACP -> 14-methyl-hexa-decanoyl-ACP + NAD | cytosol | 1.3.1.0 | FE838_RS10440 [WP_008759864.1] | -
rxn01133_c0: Acetyl-CoA:maltose O-acetyltransferase | Acetyl-CoA + Maltose -> Acetyl-maltose + CoA | cytosol | 2.3.1.79 | FE838_RS08845 [WP_008764140.1] | -
rxn12643_c0: aminopeptidase | Ala-Leu + H2O -> L-Leucine + L-Alanine | cytosol | 3.4.13.18 | map [WP_008761263.1] or WP_008762048.1 | -
rxn10294_c0: isotetradecanoyl-lipoteichoic acid synthesis (n=24), linked, unsubstituted | Diglucosyl-1,2 diisotetradecanoylglycerol + 24 CDPglycerol <-> Isotetradecanoyllipoteichoic acid (n=24), linked, unsubstituted + 24 CMP + 24 H+ | cytosol | 2.7.8.12 | FE838_RS22150 [WP_008767819.1] | -
rxn10303_c0: isotetradecanoyl-lipoteichoic acid synthesis (n=24), linked, glucose substituted | 24 UDP-glucose + Isotetradecanoyllipoteichoic acid (n=24), linked, unsubstituted <-> Isotetradecanoyllipoteichoic acid (n=24), linked, glucose substituted + 24 UDP | cytosol | 2.4.1.52 | WP_048692413.1 | -
rxn10312_c0: isotetradecanoyl-lipoteichoic acid synthesis (n=24), linked, N-acetylglucosamine substituted | 24 UDP-N-acetylglucosamine + Isotetradecanoyllipoteichoic acid (n=24), linked, unsubstituted <-> Isotetradecanoyllipoteichoic acid (n=24), linked, N-acetyl-D-glucosamine + 24 UDP | cytosol | 2.7.8.- | WP_016268976.1 or WP_048697671.1 | -
rxn05406_c0: 15-methyl-3-hydroxy-hexa-decanoyl-ACP hydro-lyase | 15-methyl-3-hydroxy-hexa-decanoyl-ACP <-> H2O + 15-methyl-trans-hexa-dec-2-enoyl-ACP | cytosol | 4.2.1.0 | FE838_RS10525 [WP_008759880.1] | -
rxn05444_c0: 15-methyl-trans-hexa-dec-2-enoyl-ACP:NAD+ oxidoreductase (A-specific) | 15-methyl-trans-hexa-dec-2-enoyl-ACP + NADH + H+ -> 15-methyl-hexa-decanoyl-ACP + NAD | cytosol | 1.3.1.0 | FE838_RS10440 [WP_008759864.1] | -
rxn05251_c0: FACOAL170(anteiso) | fa12 + ATP + CoA -> fa12coa + PPi + AMP | cytosol | 6.2.1.3 | WP_048693374.1 or FE838_RS16890 [WP_011107399.1] or WP_048696900.1 or FE838_RS07245 [WP_008762502.1] or WP_055230252.1 or WP_054960538.1 | -
rxn13782_c0: Protein biosynthesis | -> Protein biosynthesis | cytosol | - | FE838_RS12445 [WP_008760337.1] or WP_016267063.1 or (hisS [WP_008767712.1] and lysS [WP_008759776.1] and WP_016269017.1 and rpsR [WP_008759740.1] and WP_048695202.1 and rplJ [WP_008762028.1] and rplB [WP_008765427.1] and rpmA [WP_008759983.1] and WP_004296332.1 and rplR [WP_008765430.1] and rpsB [WP_008760802.1] and rpsU [WP_002558090.1] and rpsN [WP_008762042.1] and rplT [WP_004297540.1] and WP_008766072.1 and rpsM [WP_004296328.1] and WP_008760801.1 and aspS [WP_008765710.1] and rplP [WP_002558067.1] and rpmF [WP_002562387.1] and rpmI [WP_004297539.1] and rpsS [WP_008762037.1] and rpsJ [WP_002558075.1] and rplM [WP_008760800.1] and rplC [WP_008762034.1] and WP_048696840.1 and WP_055229136.1 and WP_055229226.1 and rplN [WP_004296340.1] and rpmH [WP_005678985.1] and rplI [WP_008759741.1] and trpS [WP_008760790.1] and rplW [WP_007747932.1] and rplE [WP_005675434.1] and WP_074855613.1 and rplO [WP_008762046.1] and rplS [WP_005675578.1] and WP_055229235.1 and WP_055230152.1 and rpmG [WP_008761579.1] and WP_008764234.1 and rpsC [WP_008762038.1] and fmt [WP_011109030.1] and WP_008763686.1 and rpsQ [WP_008762040.1] and FE838_RS19865 [WP_008763025.1] and rplA [WP_004310894.1] and rplF [WP_008765429.1] and asnS [WP_008760798.1] and rpsH [WP_008762043.1] and rpsF [WP_008759739.1] and ykgO [WP_002558051.1] and rpsG [WP_008762032.1] and WP_048692290.1 and rpsO [WP_008761978.1] and rpsE [WP_008762045.1] and rplQ [WP_008762052.1] and rpsD [WP_008762050.1] and WP_048697183.1 and FE838_RS22030 [WP_005678397.1] and rpmB [WP_008765736.1] and rpsL [WP_005675419.1] and pheS [WP_008763378.1] and rpsK [WP_004296327.1] and rplV [WP_004296344.1] and serS [WP_008759982.1] and rpmC [WP_008762039.1] and rplU [WP_008759984.1] and rplX [WP_008762041.1]) or rplK [WP_008762027.1] or rplL [WP_002558082.1] | -
rxn09176_c0: polyphosphate kinase | ATP + Phosphate <-> ADP + PPi | cytosol | 2.7.4.1 | WP_048692530.1 | -
rxn03269_c0: dTDP-6-deoxy-L-mannose:NADP+ 4-oxidoreductase | GDP-L-rhamnose + NADP <-> GDP-4-oxo-L-rhamnose + NADPH + H+ | cytosol | 1.1.1.133 | WP_055229598.1 or WP_055229730.1 or WP_048698013.1 or WP_202576576.1 or WP_055230263.1 | -
rxn09103_c0: phosphatidylglycerol phosphate phosphatase (n-C14:1) | Phosphatidylglycerophosphate ditetradec-7-enoyl + H2O -> Phosphatidylglycerol ditetradec-7-enoyl + Phosphate + H+ | cytosol | 3.1.3.27 | FE838_RS21160 [WP_008762241.1] | -
rxn10265_c0: isoheptadecanoyl-Phosphatidylglycerophosphate phosphohydrolase | Diisoheptadecanoylphosphatidylglycerophosphate + H2O -> Diisoheptadecanoylphosphatidylglycerol + Phosphate + H+ | cytosol | 3.1.3.27 | FE838_RS21160 [WP_008762241.1] | -
rxn08310_c0: CDP-diacylglycerol synthetase (n-C16:1) | 1,2-dihexadec-9-enoyl-sn-glycerol 3-phosphate + CTP -> PPi + H+ + CDP-1,2-dihexadec-9-enoylglycerol | cytosol | 2.7.7.41 | WP_016269491.1 | -
rxn10224_c0: anteisopentadecanoyl-phosphatidate cytidylyltransferase | 1,2-dianteisopentadecanoyl-sn-glycerol 3-phosphate + CTP -> PPi + H+ + CDP-1,2-dianteisopentadecanoylglycerol | cytosol | 2.7.7.41 | WP_016269491.1 | -
rxn00137_c0: Adenosine 3',5'-bisphosphate 3'-phosphohydrolase | Adenosine 3-5-bisphosphate + H2O -> Phosphate + AMP | cytosol | 3.1.3.7 | WP_055230310.1 | -
rxn00066_c0: NADH:hydrogen-peroxide oxidoreductase | NADH + H2O2 + H+ -> 2 H2O + NAD | cytosol | 1.11.1.1 | ahpC [WP_008761950.1] or WP_055229255.1 | -
rxn09450_c0: fatty-acid--CoA ligase (hexadecenoate), peroxisomal | ATP + CoA + hexadecenoate -> Hexadecenoyl-CoA + PPi + AMP | cytosol | - | WP_048693374.1 or FE838_RS16890 [WP_011107399.1] or WP_048696900.1 or FE838_RS07245 [WP_008762502.1] or WP_055230252.1 or WP_054960538.1 | -
rxn08380_c0: 1-Deoxy-D-xylulose kinase | 1-Deoxy-D-xylulose + ATP -> ADP + H+ + 1-deoxy-D-xylulose5-phosphate | cytosol | 2.7.1.- | WP_048696771.1 or WP_074855610.1 | -
rxn08089_c0: 1-octadec-7-enoyl-sn-glycerol 3-phosphate O-acyltransferase (n-C18:1) | Octadecenoyl-ACP + 1-octadec-11-enoyl-sn-glycerol 3-phosphate + H+ -> 1,2-dioctadec-11-enoyl-sn-glycerol 3-phosphate + ACP | cytosol | 2.3.1.51 | FE838_RS14665 [WP_008760542.1] | -
rxn08312_c0: CDP-diacylglycerol synthetase (n-C18:1) | CTP + 1,2-dioctadec-11-enoyl-sn-glycerol 3-phosphate -> CDP-1,2-dioctadec-11-enoylglycerol + PPi + H+ | cytosol | 2.7.7.41 | WP_016269491.1 | -
rxn10269_c0: anteisopentadecanoyl-Phosphatidylglycerophosphate phosphohydrolase | Dianteisopentadecanoylphosphatidylglycerophosphate + H2O -> Dianteisopentadecanoylphosphatidylglycerol + Phosphate + H+ | cytosol | 3.1.3.27 | FE838_RS21160 [WP_008762241.1] | -
rxn10221_c0: anteisoheptadecanoyl-phosphatidate cytidylyltransferase | 1,2-dianteisoheptadecanoyl-sn-glycerol 3-phosphate + CTP -> PPi + H+ + CDP-1,2-dianteisoheptadecanoylglycerol | cytosol | 2.7.7.41 | WP_016269491.1 | -
rxn07979_c0: 3-hydroxyacyl-[acyl-carrier-protein] dehydratase (n-C18:0) | R-3-Hydroxyoctadecanoyl-acyl-carrierprotein- <-> trans-octadec-2-enoyl-[acyl-carrier protein] + H2O | cytosol | 4.2.1.61 | FE838_RS10525 [WP_008759880.1] | -
rxn08396_c0: enoyl-[acyl-carrier-protein] reductase (NADH) (n-C18:0) | NADH + H+ + trans-octadec-2-enoyl-[acyl-carrier protein] <-> Octadecanoyl-ACP + NAD | cytosol | 1.3.1.9 | FE838_RS10440 [WP_008759864.1] | -
rxn10266_c0: anteisoheptadecanoyl-Phosphatidylglycerophosphate phosphohydrolase | Dianteisoheptadecanoylphosphatidylglycerophosphate + H2O -> Dianteisoheptadecanoylphosphatidylglycerol + Phosphate + H+ | cytosol | 3.1.3.27 | FE838_RS21160 [WP_008762241.1] | -
rxn05373_c0: 10-methyl-3-hydroxy-dodecanoyl-ACP hydro-lyase | 10-methyl-3-hydroxy-dodecanoyl-ACP <-> 10-methyl-trans-dodec-2-enoyl-ACP + H2O | cytosol | 4.2.1.0 | FE838_RS10525 [WP_008759880.1] | -
rxn05436_c0: 10-methyl-trans-dodec-2-enoyl-ACP:NAD+ oxidoreductase (A-specific) | NADH + H+ + 10-methyl-trans-dodec-2-enoyl-ACP -> 10-methyl-dodecanoyl-ACP + NAD | cytosol | 1.3.1.0 | FE838_RS10440 [WP_008759864.1] | -
rxn09102_c0: phosphatidylglycerol phosphate phosphatase (n-C14:0) | Phosphatidylglycerophosphate ditetradecanoyl + H2O -> Phosphatidylglycerol ditetradecanoyl + Phosphate + H+ | cytosol | 3.1.3.27 | FE838_RS21160 [WP_008762241.1] | -
rxn05460_c0: 3-Oxooctodecanoyl-ACP:malonyl-[acyl-carrier-protein] C-acyltransferase (decarboxylating) | hexadecanoyl-acp + Malonyl-acyl-carrierprotein- -> CO2 + ACP + 3-Oxooctodecanoyl-ACP | cytosol | 2.3.1.0 | WP_016269300.1 | -
rxn05461_c0: 3-Hydroxyoctodecanoyl-ACP:NADP+ oxidoreductase | 3-Oxooctodecanoyl-ACP + NADPH + H+ <-> 3-Hydroxyoctodecanoyl-ACP + NADP | cytosol | 1.1.1.0 | WP_048696092.1 or WP_055229022.1 or fabG [WP_008762708.1] | -
rxn05462_c0: trans-Octodec-2-enoyl-ACP hydro-lyase | 3-Hydroxyoctodecanoyl-ACP <-> trans-Octodec-2-enoyl-ACP + H2O | cytosol | 4.2.1.0 | FE838_RS10525 [WP_008759880.1] | -
rxn10296_c0: anteisopentadecanoyl-lipoteichoic acid synthesis (n=24), linked, unsubstituted | Diglucosyl-1,2 dianteisopentadecanoylglycerol + 24 CDPglycerol <-> 24 CMP + 24 H+ + Anteisopentadecanoyllipoteichoic acid (n=24), linked, unsubstituted | cytosol | 2.7.8.12 | FE838_RS22150 [WP_008767819.1] | -
rxn10314_c0: anteisopentadecanoyl-lipoteichoic acid synthesis (n=24), linked, N-acetylglucosamine substituted | Anteisopentadecanoyllipoteichoic acid (n=24), linked, unsubstituted + 24 UDP-N-acetylglucosamine <-> Anteisopentadecanoyllipoteichoic acid (n=24), linked, N-acetyl-D-glucosamine + 24 UDP | cytosol | 2.7.8.- | WP_016268976.1 or WP_048697671.1 | -
rxn10293_c0: anteisoheptadecanoyl-lipoteichoic acid synthesis (n=24), linked, unsubstituted | Diglucosyl-1,2 dianteisoheptadecanoylglycerol + 24 CDPglycerol <-> Anteisoheptadecanoyllipoteichoic acid (n=24), linked, unsubstituted + 24 CMP + 24 H+ | cytosol | 2.7.8.12 | FE838_RS22150 [WP_008767819.1] | -
rxn05247_c0: FACOAL140(ISO) | fa1 + ATP + CoA -> fa1coa + PPi + AMP | cytosol | 6.2.1.3 | WP_048693374.1 or FE838_RS16890 [WP_011107399.1] or WP_048696900.1 or FE838_RS07245 [WP_008762502.1] or WP_055230252.1 or WP_054960538.1 | -
rxn09101_c0: phosphatidylglycerol phosphate phosphatase (n-C14:0) | Phosphatidylglycerophosphate didodecanoyl + H2O -> Phosphatidylglycerol didodecanoyl + Phosphate + H+ | cytosol | 3.1.3.27 | FE838_RS21160 [WP_008762241.1] | -
rxn10267_c0: isotetradecanoyl-Phosphatidylglycerophosphate phosphohydrolase | Diisotetradecanoylphosphatidylglycerophosphate + H2O -> Diisotetradecanoylphosphatidylglycerol + Phosphate + H+ | cytosol | 3.1.3.27 | FE838_RS21160 [WP_008762241.1] | -
rxn08309_c0: CDP-diacylglycerol synthetase (n-C16:0) | 1,2-dihexadecanoyl-sn-glycerol 3-phosphate + CTP -> CDP-1,2-dihexadecanoylglycerol + PPi + H+ | cytosol | 2.7.7.41 | WP_016269491.1 | -
rxn05441_c0: 9-methyl-trans-dec-2-enoyl-ACP:NAD+ oxidoreductase (A-specific) | 9-methyl-trans-dec-2-enoyl-ACP + NADH + H+ -> 9-methyl-decanoyl-ACP + NAD | cytosol | 1.3.1.0 | FE838_RS10440 [WP_008759864.1] | -
rxn05445_c0: 4-methyl-trans-pent-2-enoyl-ACP:NAD+ oxidoreductase (A-specific) | 4-methyl-trans-pent-2-enoyl-ACP + NADH + H+ -> 4-methyl-pentanoyl-ACP + NAD | cytosol | 1.3.1.0 | FE838_RS10440 [WP_008759864.1] | -
rxn05449_c0: 12-methyl-trans-tridec-2-enoyl-ACP:NAD+ oxidoreductase (A-specific) | 12-methyl-trans-tridec-2-enoyl-ACP + NADH + H+ -> 12-methyl-tridecanoyl-ACP + NAD | cytosol | 1.3.1.0 | FE838_RS10440 [WP_008759864.1] | -
rxn00743_c0: Glycerone phosphate phosphohydrolase (alkaline optimum) | H2O + Glycerone-phosphate -> Glycerone + Phosphate | cytosol | 3.1.3.1, 3.1.3.2 | FE838_RS11330 [WP_008764529.1] or FE838_RS08015 [WP_008766999.1] | -
rxn05252_c0: FACOAL170(ISO) | fa11 + ATP + CoA -> fa11coa + PPi + AMP | cytosol | 6.2.1.3 | WP_048693374.1 or FE838_RS16890 [WP_011107399.1] or WP_048696900.1 or FE838_RS07245 [WP_008762502.1] or WP_055230252.1 or WP_054960538.1 | -
rxn10295_c0: isopentadecanoyl-lipoteichoic acid synthesis (n=24), linked, unsubstituted | Diglucosyl-1,2 diisopentadecanoylglycerol + 24 CDPglycerol <-> 24 CMP + 24 H+ + Isopentadecanoyllipoteichoic acid (n=24), linked, unsubstituted | cytosol | 2.7.8.12 | FE838_RS22150 [WP_008767819.1] | -
rxn10313_c0: isopentadecanoyl-lipoteichoic acid synthesis (n=24), linked, N-acetylglucosamine substituted | Isopentadecanoyllipoteichoic acid (n=24), linked, unsubstituted + 24 UDP-N-acetylglucosamine <-> Isopentadecanoyllipoteichoic acid (n=24), linked, N-acetyl-D-glucosamine + 24 UDP | cytosol | 2.7.8.- | WP_016268976.1 or WP_048697671.1 | -
rxn05361_c0: 4-methyl-3-hydroxy-hexanoyl-ACP hydro-lyase | 4-methyl-3-hydroxy-hexanoyl-ACP <-> 4-methyl-trans-hex-2-enoyl-ACP + H2O | cytosol | 4.2.1.0 | FE838_RS10525 [WP_008759880.1] | -
rxn05433_c0: 4-methyl-trans-hex-2-enoyl-ACP:NAD+ oxidoreductase (A-specific) | NADH + H+ + 4-methyl-trans-hex-2-enoyl-ACP -> 4-methyl-hexanoyl-ACP + NAD | cytosol | 1.3.1.0 | FE838_RS10440 [WP_008759864.1] | -
rxn05249_c0: FACOAL150(ISO) | fa3 + ATP + CoA -> fa3coa + PPi + AMP | cytosol | 6.2.1.3 | WP_048693374.1 or FE838_RS16890 [WP_011107399.1] or WP_048696900.1 or FE838_RS07245 [WP_008762502.1] or WP_055230252.1 or WP_054960538.1 | -
rxn10223_c0: isopentadecanoyl-phosphatidate cytidylyltransferase | 1,2-diisopentadecanoyl-sn-glycerol 3-phosphate + CTP -> PPi + H+ + CDP-1,2-diisopentadecanoylglycerol | cytosol | 2.7.7.41 | WP_016269491.1 | -
rxn01241_c0: Dihydrolipoamide:NAD+ oxidoreductase | Dihydrolipoamide + NAD <-> Lipoamide + NADH + H+ | cytosol | 1.8.1.4 | lpdA [WP_011108698.1] or lpdA [WP_008766155.1] or FE838_RS21245 [WP_011107850.1] | -
rxn08898_c0: murein D,D-endopeptidase (murein4px4px4p) (periplasm) | three disacharide linked murein units (tetrapeptide crosslinked tetrapeptide (A2pm->D-ala) & tetrapeptide corsslinked tetrapeptide (A2pm->D-ala)) (middle of chain) + H2O <-> three disacharide linked murein units (tetrapeptide crosslinked tetrapeptide (A2pm->D-ala), one uncrosslinked tetrapaptide) (middle of chain) | cytosol | - | WP_055230168.1 | -
rxn05447_c0: 8-methyl-trans-non-2-enoyl-ACP:NAD+ oxidoreductase (A-specific) | 8-methyl-trans-non-2-enoyl-ACP + NADH + H+ -> 8-methyl-nonanoyl-ACP + NAD | cytosol | 1.3.1.0 | FE838_RS10440 [WP_008759864.1] | -
rxn10290_c0: myristoyl-lipoteichoic acid synthesis (n=24), linked, unsubstituted | Diglucosyl-1,2 dimyristoylglycerol + 24 CDPglycerol <-> 24 CMP + 24 H+ + Myristoyllipoteichoic acid (n=24), linked, unsubstituted | cytosol | 2.7.8.12 | FE838_RS22150 [WP_008767819.1] | -
rxn10299_c0: myristoyl-lipoteichoic acid synthesis (n=24), linked, glucose substituted | Myristoyllipoteichoic acid (n=24), linked, unsubstituted + 24 UDP-glucose <-> Myristoyllipoteichoic acid (n=24), linked, glucose substituted + 24 UDP | cytosol | 2.4.1.52 | WP_048692413.1 | -
rxn10308_c0: myristoyl-lipoteichoic acid synthesis (n=24), linked, N-acetylglucosamine substituted | 24 UDP-N-acetylglucosamine + Myristoyllipoteichoic acid (n=24), linked, unsubstituted <-> Myristoyllipoteichoic acid (n=24), linked, N-acetyl-D-glucosamine + 24 UDP | cytosol | 2.7.8.- | WP_016268976.1 or WP_048697671.1 | -
rxn03409_c0: Undecaprenyl-diphospho-N-acetylmuramoyl-(N-acetylglucosamine)- | ATP + NH3 + Undecaprenyl-diphospho-N-acetylmuramoyl--N-acetylglucosamine-L-ala-D-glu-meso-2-6-diaminopimeloyl-D-ala-D-ala -> Undecaprenyl-diphospho-N-acetylmuramoyl-(N-acetylglucosamine)-L-alanyl-D-glutaminyl-meso-2,6-diaminopimeloyl-D-alanyl-D-alanine + ADP + Phosphate + H+ | cytosol | 6.3.1.2 | WP_055217978.1 | -
rxn10192_c0: CDP-glycerol:poly(glycerophosphate) glycerophosphotransferase | N-Acetyl-beta-D-mannosaminyl-1,4-N-acetyl-D- glucosaminyldiphosphoundecaprenol + 45 CDPglycerol <-> 45 CMP + 45 H+ + Prenol-45n teichoic acid | cytosol | 2.7.8.12 | FE838_RS22150 [WP_008767819.1] | -
rxn10193_c0: Poly(glycerol-phosphate) alpha-glucosyltransferase | Prenol-45n teichoic acid + 45 UDP-glucose <-> Prenol-45n teichoic acid-glucose substituted + 45 UDP | cytosol | 2.4.1.52 | WP_048692413.1 | -
rxn07977_c0: 3-hydroxyacyl-[acyl-carrier-protein] dehydratase (n-C14:1) | (R)-3-hydroxy-cis-myristol-7-eoyl-[acyl-carrier protein] <-> trans-3-cis-7-myristoleoyl-[acyl-carrier protein] + H2O | cytosol | 4.2.1.61 | FE838_RS10525 [WP_008759880.1] | -
rxn10289_c0: palmitoyl-lipoteichoic acid synthesis (n=24), linked, unsubstituted | Diglucosyl-1,2 dipalmitoylglycerol + 24 CDPglycerol <-> 24 CMP + 24 H+ + Palmitoyllipoteichoic acid (n=24), linked, unsubstituted | cytosol | 2.7.8.12 | FE838_RS22150 [WP_008767819.1] | -
rxn10298_c0: palmitoyl-lipoteichoic acid synthesis (n=24), linked, glucose substituted | 24 UDP-glucose + Palmitoyllipoteichoic acid (n=24), linked, unsubstituted <-> 24 UDP + Palmitoyllipoteichoic acid (n=24), linked, glucose substituted | cytosol | 2.4.1.52 | WP_048692413.1 | -
rxn10307_c0: palmitoyl-lipoteichoic acid synthesis (n=24), linked, N-acetylglucosamine substituted | 24 UDP-N-acetylglucosamine + Palmitoyllipoteichoic acid (n=24), linked, unsubstituted <-> Palmitoyllipoteichoic acid (n=24), linked, N-acetyl-D-glucosamine + 24 UDP | cytosol | 2.7.8.- | WP_016268976.1 or WP_048697671.1 | -
rxn00231_c0: Acetamide amidohydrolase | Acetamide + H2O -> NH3 + Acetate | cytosol | 3.5.1.4 | WP_048697459.1 | -
rxn09104_c0: phosphatidylglycerol phosphate phosphatase (n-C16:0) | Phosphatidylglycerophosphate dihexadecanoyl + H2O -> Phosphatidylglycerol dihexadecanoyl + Phosphate + H+ | cytosol | 3.1.3.27 | FE838_RS21160 [WP_008762241.1] | -
rxn09107_c0: phosphatidylglycerol phosphate phosphatase (n-C18:1) | Phosphatidylglycerophosphate dioctadec-11-enoyl + H2O -> Phosphatidylglycerol dioctadec-11-enoyl + Phosphate + H+ | cytosol | 3.1.3.27 | FE838_RS21160 [WP_008762241.1] | -
rxn06526_c0: protein-dithiol:NADP+ oxidoreductase | Protein dithiol + NADP <-> Protein disulfide + NADPH + H+ | cytosol | 1.8.1.8 | WP_016267980.1 | -
rxn00950_c0: Cystathionine L-homocysteine-lyase (deaminating) | Cystathionine + H2O -> NH3 + Pyruvate + Homocysteine | cytosol | 4.4.1.8 | WP_055229345.1 or WP_055229645.1 | -
rxn00460_c0: UTP:pyruvate 2-O-phosphotransferase | UTP + Pyruvate -> UDP + Phosphoenolpyruvate + H+ | cytosol | 2.7.1.40 | pyk [WP_008761922.1] | -
rxn05938_c0: pyruvate ferredoxin oxidoreductase | Reducedferredoxin + CO2 + Acetyl-CoA + H+ <-> Oxidizedferredoxin + CoA + Pyruvate | cytosol | 1.2.7.1 | nifJ [WP_008767789.1] | -
rxn00411_c0: CTP:pyruvate 2-O-phosphotransferase | Pyruvate + CTP -> Phosphoenolpyruvate + H+ + CDP | cytosol | 2.7.1.40 | pyk [WP_008761922.1] | -
rxn02185_c0: 2-Acetolactate pyruvate-lyase (carboxylating) | Pyruvate + 2-Hydroxyethyl-ThPP -> ALCTT + TPP | cytosol | 2.2.1.6 | - | -
rxn03194_c0: (S)-2-Aceto-2-hydroxybutanoate pyruvate-lyase (carboxylating) | 2-Oxobutyrate + 2-Hydroxyethyl-ThPP <-> TPP + 2-Aceto-2-hydroxybutanoate | cytosol | 2.2.1.6 | ilvN [WP_008761035.1] and WP_054960311.1 | -
rxn07193_c0: 3-(indol-3-yl)pyruvate:ferredoxin oxidoreductase (decarboxylating,CoA-indole-acetylating) | Indolepyruvate + CoA + Oxidizedferredoxin <-> S-2-(Indol-3-yl)acetyl-CoA + CO2 + Reducedferredoxin | cytosol | 1.2.7.8 | FE838_RS15565 [WP_008760706.1] or WP_048698472.1 | -
rxn10268_c0: isopentadecanoyl-Phosphatidylglycerophosphate phosphohydrolase | Diisopentadecanoylphosphatidylglycerophosphate + H2O -> Diisopentadecanoylphosphatidylglycerol + Phosphate + H+ | cytosol | 3.1.3.27 | FE838_RS21160 [WP_008762241.1] | -
rxn08131_c0: 4-amino-2-methyl-5-phosphomethylpyrimidine synthetase | H2O + NAD + AIR <-> NADH + 2 Formate + 4 H+ + 4-Amino-5-phosphomethyl-2-methylpyrimidine | cytosol | - | WP_055229807.1 | -
rxn10220_c0: isoheptadecanoyl-phosphatidate cytidylyltransferase | 1,2-diisoheptadecanoyl-sn-glycerol 3-phosphate + CTP -> PPi + H+ + CDP-1,2-diisoheptadecanoylglycerol | cytosol | 2.7.7.41 | WP_016269491.1 | -
rxn00104_c0: polyphosphate kinase | ATP + PPi + H+ <-> ADP + Triphosphate | cytosol | 2.7.4.1 | WP_048692530.1 | -
rxn10052_c0: adenylate kinase (Inorganic triphosphate) | AMP + Triphosphate <-> ADP + PPi | cytosol | - | FE838_RS11445 [WP_008760056.1] | -
rxn42230_c0 | Reduced-Flavoproteins + 2 Cbi(II) + 2 ATP <-> Oxidized-Flavoproteins + 3 H+ + 2 Triphosphate + 2 Adenosyl cobinamide | cytosol | 2.5.1.17 | FE838_RS03320 [WP_008762007.1] | -
rxn09448_c0: fatty-acid--CoA ligase (octadecenoate) | octadecenoate + ATP + CoA -> Octadecenoyl-CoA + PPi + AMP | cytosol | - | WP_048693374.1 or FE838_RS16890 [WP_011107399.1] or WP_048696900.1 or FE838_RS07245 [WP_008762502.1] or WP_055230252.1 or WP_054960538.1 | -
rxn09014_c0: Nucleoside triphosphate pyrophosphorylase (dttp) | H2O + TTP -> PPi + 2 H+ + dTMP | cytosol | 3.6.1.- | mazG [WP_011109215.1] | -
rxn00014_c0: Ferrocytochrome-c:hydrogen-peroxide oxidoreductase | H2O2 + 2 H+ + 2 Cytochrome c2+ <-> 2 H2O + 2 Cytochrome c3+ | cytosol | 1.11.1.5 | WP_048698079.1 | -
rxn11663_c0: 4-(phosphonooxy)threonine:NAD oxidoreductase | NAD + 4-(Phosphonooxy)-threonine -> NADH + CO2 + 3-Amino-2-oxopropyl phosphate | cytosol | 1.1.1.262 | pdxA [WP_008760044.1] | -
rxn04132_c0: rxn04132 | 5-Hydroxyisourate + H2O -> CO2 + H+ + (R)-Allantoin | cytosol | - | - | -
rxn04133_c0: rxn04133 | H2O + 5-Hydroxyisourate -> Allantoin + CO2 + H+ | cytosol | - | - | -
rxn23589_c0: RXN-13329 | NH3 + Glyoxalate -> H2O + Iminoglycine | cytosol | - | - | -
rxn12008_c0: rxn12008 | all-trans-Heptaprenyl diphosphate + Isopentenyldiphosphate -> PPi + H+ + Farnesylfarnesylgeraniol | cytosol | 2.5.1.- | - | -
rxn08708_c0: LPS heptose kinase I (LPS core synthesis) | heptosyl-heptosyl-kdo2-lipidA + ATP -> phospho-heptosyl-heptosyl-kdo2-lipidA + ADP + 4 H+ | cytosol | - | - | -
rxn08712_c0: heptosyltransferase III (LPS core synthesis) | ADP-L-glycero-D-manno-heptose + phospho-heptosyl-heptosyl-kdo2-lipidA -> ADP + heptosyl-phospho-heptosyl-heptosyl-kdo2-lipidA | cytosol | - | - | -
rxn08709_c0: LPS heptose kinase II (LPS core synthesis) | heptosyl-phospho-heptosyl-heptosyl-kdo2-lipidA + ATP -> phospho-heptosyl-phospho-heptosyl-heptosyl-kdo2-lipidA + ADP + H+ | cytosol | - | - | -
rxn08954_c0: 3-deoxy-D-manno-octulosonic acid transferase III (LPS core biosynthesis) | CMP-KDO + phospho-heptosyl-phospho-heptosyl-heptosyl-kdo2-lipidA -> CMP + H+ + kdo-phospho-heptosyl-phospho-heptosyl-heptosyl-kdo2-lipidA | cytosol | - | - | -
rxn09225_c0: rhamnosyltransferase I (LPS core biosynthesis) | kdo-phospho-heptosyl-phospho-heptosyl-heptosyl-kdo2-lipidA + 4 H+ + dTDP-rhamnose -> inner core oligosaccharide lipid A + dTDP | cytosol | - | - | -
rxn08618_c0: glucosyltransferase I (LPS core synthesis) | UDP-glucose + inner core oligosaccharide lipid A -> UDP + 4 H+ + glucosyl-inner core oligosaccharide lipid A | cytosol | - | - | -
rxn08583_c0: galactosyltransferase I (LPS core synthesis) | glucosyl-inner core oligosaccharide lipid A + UDP-glucose -> galactosyl-glucosyl-inner core oligosaccharide lipid A + UDP | cytosol | - | - | -
rxn08619_c0: glucosyltransferase II (LPS core synthesis) | UDP-glucose + galactosyl-glucosyl-inner core oligosaccharide lipid A -> UDP + glucosyl-galactosyl-glucosyl-inner core oligosaccharide lipid A | cytosol | - | - | -
rxn08620_c0: glucosyltransferase III (LPS core synthesis) | glucosyl-galactosyl-glucosyl-inner core oligosaccharide lipid A + UDP-glucose -> UDP + glucosyl-glucosyl-galactosyl-glucosyl-inner core oligosaccharide lipid A | cytosol | - | - | -
rxn08713_c0: heptosyltransferase IV (LPS core synthesis) | glucosyl-glucosyl-galactosyl-glucosyl-inner core oligosaccharide lipid A + ADP-L-glycero-D-manno-heptose -> ADP + core oligosaccharide lipid A | cytosol | - | - | -
rxn08299_c0: diacylglycerol kinase (n-C18:0) | 1,2-Diacyl-sn-glycerol dioctadecanoyl + ATP -> ADP + 1,2-dioctadecanoyl-sn-glycerol 3-phosphate | cytosol | 2.7.1.107 | - | -
rxn08311_c0: CDP-diacylglycerol synthetase (n-C18:0) | 1,2-dioctadecanoyl-sn-glycerol 3-phosphate + CTP -> CDP-1,2-dioctadecanoylglycerol + PPi + H+ | cytosol | 2.7.7.41 | WP_016269491.1 | -
rxn11279_c0: riboflavin synthase alpha chain | 5-Amino-6--5-phosphoribitylaminouracil + 4--1-D-Ribitylamino-5-aminouracil -> Phosphate + 2 6-7-Dimethyl-8--1-D-ribityllumazine | cytosol | - | - | -
rxn12940_c0: 3-oxoacyl-[acyl-carrier-protein] reductase | NADPH + H+ + 3-oxooctanoyl-acp -> 3-hydroxyoctanoyl-acp + NADP | cytosol | - | - | -
rxn12929_c0: 3-hydroxyacyl-[acyl-carrier-protein] dehydrase | 3-hydroxyoctanoyl-acp -> H2O + (2E)-Octenoyl-[acp] | cytosol | - | - | -
rxn12939_c0: 3-oxoacyl-[acyl-carrier-protein] reductase | NADPH + H+ + 3-Oxohexanoyl-[acp] -> 3-hydroxyhexanoyl-acp + NADP | cytosol | - | - | -
rxn12928_c0: 3-hydroxyacyl-[acyl-carrier-protein] dehydrase | 3-hydroxyhexanoyl-acp -> H2O + (2E)-Hexenoyl-[acp] | cytosol | - | - | -
rxn12943_c0: 3-oxoacyl-[acyl-carrier-protein] reductase | NADPH + H+ + 3-oxotetradecanoyl-acp -> 3-hydroxytetradecanoyl-acp + NADP | cytosol | - | - | -
rxn12934_c0: 3-hydroxyacyl-[acyl-carrier-protein] dehydrase | 3-hydroxytetradecanoyl-acp -> H2O + (2E)-Tetradecenoyl-[acp] | cytosol | - | - | -
rxn12941_c0: 3-oxoacyl-[acyl-carrier-protein] reductase | NADPH + H+ + 3-oxodecanoyl-acp -> NADP + 3-hydroxydecanoyl-acp | cytosol | - | - | -
rxn12930_c0: 3-hydroxyacyl-[acyl-carrier-protein] dehydrase | 3-hydroxydecanoyl-acp -> H2O + (2E)-Decenoyl-[acp] | cytosol | - | - | -
rxn30917_c0: RXN-7678 | NADP + Chlorophyll b -> NADPH + O2 + 7(1)-Hydroxychlorophyll a | cytosol | - | - | -
rxn47493_c0 | NH3 + phosphoribulosylformimino-AICAR-phosphate -> H2O + H+ + D-erythro-imidazol-glycerol-phosphate + AICAR | cytosol | - | - | -
rxn06672_c0: biotin-carboxyl-carrier-protein:carbon-dioxide ligase (ADP-forming) | H2CO3 + Holo-[carboxylase] + ATP -> Carboxybiotin-carboxyl-carrier protein + ADP + Phosphate + H+ | cytosol | 6.3.4.14 | WP_008761156.1 and accC [WP_008761157.1] | -
rxn06673_c0: Acetyl-CoA:carbon-dioxide ligase (ADP-forming) | Acetyl-CoA + Carboxybiotin-carboxyl-carrier protein -> Malonyl-CoA + Holo-[carboxylase] | cytosol | 6.4.1.2 | (FE838_RS20795 [WP_008762326.1] or WP_022470623.1) and (FE838_RS20795 [WP_008762326.1] or WP_022470623.1) | -
rxn08976_c0: quinone reductase | 2-Demethylmenaquinone 8 + NADH + H+ -> NAD + 2-Demethylmenaquinol 8 | cytosol | 1.6.5.2, 1.6.5.3 | WP_008762230.1 | -
rxn08528_c0: fumarate reductase | Fumarate + 2-Demethylmenaquinol 8 -> Succinate + 2-Demethylmenaquinone 8 | cytosol | 1.3.99.1 | - | -